Cardiolipin Biosynthesis CL(i-12:0/21:0/i-21:0/24:0) (SMP0253049)

Organism: Homo sapiens
Category: Metabolite Pathway / Metabolic

Description:
Cardiolipin (CL) is an important component of the inner mitochondrial membrane where it constitutes about 20% of the total lipid composition. It is essential for the optimal function of numerous enzymes that are involved in mitochondrial energy metabolism (Wikipedia). Cardiolipin biosynthesis occurs mainly in the mitochondria, but there also exists an alternative synthesis route for CDP-diacylglycerol that takes place in the endoplasmic reticulum. This second route may supplement this pathway. All membrane-localized enzymes are coloured dark green in the image. First, dihydroxyacetone phosphate (or glycerone phosphate) from glycolysis is used by the cytosolic enzyme glycerol-3-phosphate dehydrogenase [NAD(+)] to synthesize sn-glycerol 3-phosphate. Second, the mitochondrial outer membrane enzyme glycerol-3-phosphate acyltransferase esterifies an acyl-group to the sn-1 position of sn-glycerol 3-phosphate to form 1-acyl-sn-glycerol 3-phosphate (lysophosphatidic acid or LPA). Third, the enzyme 1-acyl-sn-glycerol-3-phosphate acyltransferase converts LPA into phosphatidic acid (PA or 1,2-diacyl-sn-glycerol 3-phosphate) by esterifying an acyl-group to the sn-2 position of the glycerol backbone. PA is then transferred to the inner mitochondrial membrane to continue cardiolipin synthesis. Fourth, magnesium-dependent phosphatidate cytidylyltransferase catalyzes the conversion of PA into CDP-diacylglycerol. Fifth, CDP-diacylglycerol--glycerol-3-phosphate 3-phosphatidyltransferase synthesizes phosphatidylglycerophosphate (PGP). Sixth, phosphatidylglycerophosphatase and protein-tyrosine phosphatase dephosphorylates PGP to form phosphatidylglycerol (PG). Last, cardiolipin synthase catalyzes the synthesis of cardiolipin by transferring a phosphatidyl group from a second CDP-diacylglycerol to PG. It requires a divalent metal cation cofactor.

References:
PMID 16678169, PMID 21173190, PMID 22409430, PMID 16460752, PMID 24549054, PMID 7772607, PMID 14702039, PMID 17974005